One subsystem of Suthers2009 - Genome-scale metabolic network of Mycoplasma genitalium (iPS189) (SystemsBioinformatics/ecmtool), a genome-scale metabolic model of Mycoplasmoides genitalium G37: 5 reactions and 1 gene.
The model file names no subsystems; reactions are grouped by the subsystem or pathway that their identifiers have in BiGG, VMH, KEGG or MetaCyc, so a group may be only a fragment of its pathway.

1. glucosamine-1-phosphate N-acetyltransferase, EC 2.3.1.157, 2.3.1.4
   Acetyl-CoA + D-Glucosamine 1-phosphate -> N-Acetyl-D-glucosamine 1-phosphate + CoA + H+  (cytoplasm)

2. UDP-N-acetylglucosamine diphosphorylase, EC 2.7.7.23
   N-Acetyl-D-glucosamine 1-phosphate + H+ + UTP -> Diphosphate + UDP-N-acetyl-D-glucosamine  (cytoplasm)

3. phosphoglucosamine mutase, EC 5.4.2.10
   D-Glucosamine 1-phosphate <-> D-Glucosamine 6-phosphate  (cytoplasm)

4. UDPglucose 6-dehydrogenase, EC 1.1.1.22
   H2O + 2 NAD+ + UDPglucose <-> 3 H+ + 2 NADH + UDP-D-glucuronate  (cytoplasm)

5. UDPgalactopyranose mutase, EC 5.4.99.9
   UDPgalactose -> UDP-D-galacto-1,4-furanose  (cytoplasm)
   Genes: MG137

Subsystem: Cell Envelope Biosynthesis